525371.3 (emmamglass/ProbioticsAndWomensHealth): Caprolactam degradation
Organism: Pseudoroseomonas cervicalis ATCC 49957
3 reactions and 14 genes.
The model file names no subsystems; reactions are grouped by the subsystem or pathway that their identifiers have in BiGG, VMH, KEGG or MetaCyc, so a group may be only a fragment of its pathway.
The model names genes by KEGG entries, such as metd:C0214_18295. These are probably homologs, not this organism's own genes.

reaction | equation | compartment | EC | gene rule | PMID
rxn04023_c: N-cyclohexylformamide hydro-lyase | N-Cyclohexylformamide + H+ <-> Cyclohexyl isocyanide + H2O | cytosol | 4.2.1.103 | metd:C0214_18295 or tgr:Tgr7_1680 or afi:Acife_1491 | -
rxn02663_c: epsilon-Caprolactone lactonohydrolase | 2-Oxepanone + H2O -> 6-Hydroxyhexanoate + H+ | cytosol | 3.1.1.-, 3.1.1.17 | amim:MIM_c12250 or star:G3545_15250 or shum:STHU_50300 or byi:BYI23_B002640 or lmoi:VV02_08280 or lmoi:VV02_16325 or boi:BLM15_18290 or kphy:AOZ06_24390 or rmuc:FOB66_07860 or bbh:BN112_0944 | -
rxn03455_c: 6-Oxohexanoate:NADP oxidoreductase | 6-Oxohexanoate + H2O + NADP <-> Adipate + NADPH + 2 H+ | cytosol | 1.2.1.4, 1.2.1.63 | sals:SLNWT_3889 | -